One subsystem of 1380767.3 (emmamglass/PATHGENN), a genome-scale metabolic model of Campylobacter jejuni subsp. jejuni 00-2426: 4 reactions and 4 genes.
The model file names no subsystems; reactions are grouped by the subsystem or pathway that their identifiers have in BiGG, VMH, KEGG or MetaCyc, so a group may be only a fragment of its pathway.
The model names genes by KEGG entries, such as cspf:CSF_1180. These are probably homologs, not this organism's own genes.

reaction | equation | compartment | EC | gene rule | PMID
Myo-Inositol-1(Or 4)-Monophosphatase | Inositol 3-phosphate + H2O => Phosphate + L-Inositol | cytosol | 3.1.3.25 | cje:Cj0128c | -
myo-Inositol:NAD+ 2-oxidoreductase | NAD + L-Inositol <=> 2-Inosose + NADH + H+ | cytosol | 1.1.1.18 | cspf:CSF_1180 | -
Dtdp-Glucose 4,6-Dehydratase | dTDPglucose => H2O + dTDP-4-oxo-6-deoxy-D-glucose | cytosol | 4.2.1.46 | tcx:Tcr_1462 | -
dTDP-4-dehydro-6-deoxy-D-glucose 3,5-epimerase | dTDP-4-oxo-6-deoxy-D-glucose <=> dTDP-4-oxo-L-rhamnose | cytosol | 5.1.3.13 | cje:Cj1430c | -

Genes: cje:Cj1430c, cje:Cj0128c, tcx:Tcr_1462, cspf:CSF_1180

Subsystem: Streptomycin biosynthesis